1795.26 (emmamglass/ProbioticsAndWomensHealth): Pentose phosphate pathway
Organism: Mycolicibacterium neoaurum
18 reactions and 40 genes.
The model file names no subsystems; reactions are grouped by the subsystem or pathway that their identifiers have in BiGG, VMH, KEGG or MetaCyc, so a group may be only a fragment of its pathway.
The model names genes by KEGG entries, such as mgro:FZ046_18335. These are probably homologs, not this organism's own genes.

reaction | equation | compartment | EC | gene rule | PMID
rxn38115_c: 6-phosphoglucose dehydrogenase | beta-D-Glucose 6-phosphate + NADP <-> 6-phospho-D-glucono-1-5-lactone + NADPH + H+ | cytosol | 1.1.1.49 | mgro:FZ046_18335 or myn:MyAD_03960 or myn:MyAD_13010 | -
rxn19018_c: 6-Phosphogluconolactonase | H2O + 6-phospho-D-glucono-1-5-lactone <-> H+ + 6-Phospho-D-gluconate | cytosol | 3.1.1.31 | myn:MyAD_13000 or mye:AB431_13440 | -
rxn38009_c: Phosphogluconate Dehydrogenase (Decarboxylating) | 6-Phospho-D-gluconate + NADP <-> NADPH + CO2 + D-Ribulose5-phosphate | cytosol | 1.1.1.351, 1.1.1.44 | myn:MyAD_15495 or snu:SPNA45_01674 or myn:MyAD_02110 or mrh:MycrhN_3435 or mkr:MKOR_00050 | -
rxn38284_c: 5-phosphoribose isomerase | ribose-5-phosphate <-> D-Ribulose5-phosphate | cytosol | 5.3.1.6 | myn:MyAD_19145 or mfj:MFLOJ_52160 or dca:Desca_2643 | -
rxn28146_c: Erythrose-4-Phosphate Epimerase | D-Ribulose5-phosphate <-> D-Xylulose5-phosphate | cytosol | 5.1.3.1 | myn:MyAD_12795 | -
rxn34273_c: Transketolase | D-Xylulose5-phosphate + alpha-D-Ribose 5-phosphate <-> Glyceraldehyde3-phosphate + Sedoheptulose7-phosphate | cytosol | 2.2.1.1 | apv:Apar_0129 or mrh:MycrhN_5317 or myn:MyAD_13020 or rfa:A3L23_04943 | -
rxn27536_c: D-Fructose 6-phosphate:D-glyceraldehyde-3-phosphate glycolaldehyde transferase | D-Xylulose5-phosphate + D-Erythrose4-phosphate <-> 6-O-phosphonato-beta-D-fructofuranose + Glyceraldehyde3-phosphate | cytosol | 2.2.1.1 | apv:Apar_0129 or mrh:MycrhN_5317 or myn:MyAD_13020 or rfa:A3L23_04943 | -
rxn33318_c: Transaldolase | Glyceraldehyde3-phosphate + Sedoheptulose7-phosphate <-> D-fructose-6-phosphate + D-Erythrose4-phosphate | cytosol | 2.2.1.2 | myn:MyAD_13015 or mmc:Mmcs_2413 | -
rxn00784_c: 2-Deoxy-D-Ribose-5-Phosphate Acetaldehyde-Lyase (D-Glyceraldehyde-3-Phosphate-Forming) | deoxyribose-5-phosphate <-> Acetaldehyde + Glyceraldehyde3-phosphate | cytosol | 4.1.2.4 | myn:MyAD_11305 or tid:Thein_0176 | -
rxn01187_c: D-Xylulose 5-Phosphate D-Glyceraldehyde-3-Phosphate-Lyase (Adding Phosphate; Acetyl-Phosphate-Forming) | Phosphate + D-Xylulose5-phosphate -> H2O + Glyceraldehyde3-phosphate + Acetylphosphate | cytosol | 4.1.2.22, 4.1.2.9 | myn:MyAD_12190 | -
rxn34226_c: Gluconokinase | GLCN + ATP <-> ADP + H+ + 6-Phospho-D-gluconate | cytosol | 2.7.1.12 | myn:MyAD_14250 | -
rxn15220_c: ATP:2-dehydro-3-deoxy-D-gluconate 6-phosphotransferase | ATP + 2-keto-3-deoxygluconate <-> 2-Dehydro-3-deoxy-D-galactonate 6-phosphate + ADP + H+ | cytosol | 2.7.1.45 | pfe:PSF113_3266 or llp:GH975_03455 | -
rxn34262_c: Phosphoglucomutase | Ribose 1-phosphate <-> alpha-D-Ribose 5-phosphate | cytosol | 5.4.2.2, 5.4.2.7 | myn:MyAD_09770 or salx:SALLE_v1c03860 | -
rxn33469_c: Ribokinase | ATP + D-Ribose <-> ADP + H+ + ribose-5-phosphate | cytosol | 2.7.1.15 | myn:MyAD_18740 or gez:FE251_11195 or pmr:PMI1528 or plk:CIK06_09505 or bbv:HMPREF9228_1454 or pvl:AOB99_08105 | -
rxn38273_c: 5-phosphoribose pyrophosphorylase | ATP + ribose-5-phosphate <-> AMP + H+ + PRPP | cytosol | 2.7.6.1 | myn:MyAD_21690 | -
rxn01987_c: Deoxyribokinase | deoxyribose-5-phosphate + ADP + H+ <-> Thyminose + ATP | cytosol | 2.7.1.15 | myn:MyAD_18740 or gez:FE251_11195 or pmr:PMI1528 or plk:CIK06_09505 or bbv:HMPREF9228_1454 or pvl:AOB99_08105 | -
rxn27876_c: ATP:(R)-glycerate 2-phosphotransferase | ATP + Glycerate <-> ADP + H+ + 2-Phospho-D-glycerate | cytosol | 2.7.1.-, 2.7.1.165, 2.7.1.31 | myn:MyAD_11300 or myn:MyAD_17655 or caer:CSV91_07250 | -
rxn15633_c: D-glucose:ubiquinone oxidoreductase | Q + ALPHA-D-GLUCOSE <-> Gluconolactone + QH2 | cytosol | 1.1.5.2 | ppru:FDP22_18520 or plm:Plim_1972 | -

Genes: apv:Apar_0129, mrh:MycrhN_5317, myn:MyAD_13020, rfa:A3L23_04943, myn:MyAD_15495, snu:SPNA45_01674, myn:MyAD_02110, mrh:MycrhN_3435, mkr:MKOR_00050, mgro:FZ046_18335, myn:MyAD_03960, myn:MyAD_13010, myn:MyAD_19145, mfj:MFLOJ_52160, dca:Desca_2643, pfe:PSF113_3266, llp:GH975_03455, myn:MyAD_13015, mmc:Mmcs_2413, myn:MyAD_13000, mye:AB431_13440, myn:MyAD_09770, salx:SALLE_v1c03860, myn:MyAD_18740, gez:FE251_11195, pmr:PMI1528, plk:CIK06_09505, bbv:HMPREF9228_1454, pvl:AOB99_08105, myn:MyAD_12795, myn:MyAD_11305, tid:Thein_0176, myn:MyAD_14250, myn:MyAD_11300, myn:MyAD_17655, caer:CSV91_07250, ppru:FDP22_18520, plm:Plim_1972, myn:MyAD_12190, myn:MyAD_21690